One subsystem of Clostridium thermocellum DSM1313 (TrinhLab/ctherm-gem), a genome-scale metabolic model of Acetivibrio thermocellus: 26 reactions and 26 genes.

- H2O + S-Adenosyl-L-homocysteine_C14H20N6O5S => L-Homocysteine_C4H9NO2S + Adenosine_C10H13N5O4 in the cytosol. S-Adenosyl-L-homocysteine hydrolase (EC 3.3.1.1), encoded by Clo1313_1057.
- L-Homocysteine_C4H9NO2S + 5-Methyltetrahydrofolate_C20H25N7O6 => L-Methionine_C5H11NO2S + Tetrahydrofolate_C19H23N7O6 in the cytosol. 5-Methyltetrahydrofolate:L-homocysteine S-methyltransferase (EC 2.1.1.13), encoded by Clo1313_1588 or Clo1313_1587 or Clo1313_1582 or Clo1313_1581 or Clo1313_0372.
- H2O + ATP + L-Methionine_C5H11NO2S => Orthophosphate_H3O4P + Diphosphate_H4O7P2 + S-Adenosyl-L-methionine_C15H22N6O5S in the cytosol. ATP:L-methionine S-adenosyltransferase (EC 2.5.1.6), encoded by Clo1313_2924.
- Orthophosphate_H3O4P + 5'-Methylthioadenosine_C11H15N5O3S <=> Adenine_C5H5N5 + S-Methyl-5-thio-D-ribose 1-phosphate_C6H13O7PS in the cytosol. S-methyl-5'-thioadenosine:phosphate S-methyl-5-thio-alpha-D-ribosyl-transferase (EC 2.4.2.28), encoded by Clo1313_1606.
- S-Methyl-5-thio-D-ribose 1-phosphate_C6H13O7PS <=> S-Methyl-5-thio-D-ribulose 1-phosphate_C6H13O7PS in the cytosol. 5-Methylthio-5-deoxy-D-ribose-1-phosphate ketol-isomerase (EC 5.3.1.23), encoded by Clo1313_1607.
- S-Adenosyl-L-methionine_C15H22N6O5S + H+_p+1 => CO2_CO2 + S-Adenosylmethioninamine_C14H23N6O3S in the cytosol. S-adenosyl-L-methionine carboxy-lyase [(5-deoxy-5-adenosyl)(3-aminopropyl)methylsulfonium-forming] (EC 4.1.1.50), encoded by Clo1313_1509.
- Putrescine_C4H12N2 + S-Adenosylmethioninamine_C14H23N6O3S => 5'-Methylthioadenosine_C11H15N5O3S + H+_p+1 + Spermidine_C7H19N3 in the cytosol. S-adenosylmethioninamine:putrescine 3-aminopropyltransferase (EC 2.5.1.16), encoded by Clo1313_1530.
- Spermidine_C7H19N3 + S-Adenosylmethioninamine_C14H23N6O3S <=> 5'-Methylthioadenosine_C11H15N5O3S + H+_p+1 + Spermine_C10H26N4 in the cytosol. S-adenosylmethioninamine:spermidine 3-aminopropyltransferase (EC 2.5.1.16, 2.5.1.22), encoded by Clo1313_1530.
- NADH_C21H29N7O14P2 + H+_p+1 + Mercaptopyruvate_C3H4O3S => NAD+_C21H27N7O14P2 + 3-Mercaptolactate_C3H6O3S in the cytosol. 3-Mercaptolactate:NAD+ oxidoreductase (EC 1.1.1.27), encoded by Clo1313_1160 or Clo1313_1878.
- NAD+_C21H27N7O14P2 + 2 L-Cysteine_C3H7NO2S <=> NADH_C21H29N7O14P2 + H+_p+1 + L-Cystine_C6H12N2O4S2 in the cytosol. L-cysteine:NAD+ oxidoreductase; (EC 1.8.1.6), no gene assigned.
- H+_p+1 + Thiosulfate_H2O3S2 + Thioredoxin_C10H14N4O4S2R4 + O-Acetyl-L-serine_C5H9NO4 => Acetate_C2H4O2 + Sulfite_H2O3S + L-Cysteine_C3H7NO2S + Thioredoxin disulfide_C10H12N4O4S2R4 in the cytosol. O3-acetyl-L-serine:thiosulfate 2-amino-2-carboxyethyltransferase (reducing, L-cysteine-forming); (EC 2.5.1.47, 2.5.1.49), encoded by Clo1313_2532 or Clo1313_2326 or Clo1313_2534 or Clo1313_2335.
- L-Cysteine_C3H7NO2S + O-Acetyl-L-homoserine_C6H11NO4 <=> Acetate_C2H4O2 + L-Cystathionine_C7H14N2O4S in the cytosol. O-Acetyl-L-homoserine succinate-lyase (adding cysteine) (EC 2.5.1.48), encoded by Clo1313_2325 or Clo1313_0388.
- L-Cysteine_C3H7NO2S + O-Succinyl-L-homoserine_C8H13NO6 <=> Succinate_C4H6O4 + L-Cystathionine_C7H14N2O4S in the cytosol. O-Succinyl-L-homoserine succinate-lyase (adding cysteine) (EC 2.5.1.48), encoded by Clo1313_2325 or Clo1313_0388.
- H2O + L-Cysteine_C3H7NO2S => NH3_H3N + H+_p+1 + Pyruvate_C3H4O3 + Hydrogen sulfide_H2S in the cytosol. L-Cysteine hydrogen-sulfide-lyase (deaminating; pyruvate-forming) (EC 4.4.1.1, 4.4.1.8), encoded by Clo1313_2325 or Clo1313_0388 or Clo1313_0389.
- Hydrogen sulfide_H2S + O-Acetyl-L-serine_C5H9NO4 => Acetate_C2H4O2 + L-Cysteine_C3H7NO2S + H+_p+1 in the cytosol. Cysteine synthase (EC 2.5.1.47, 2.5.1.65), encoded by Clo1313_2532 or Clo1313_2326 or Clo1313_2335 or Clo1313_2534.
- Hydrogen sulfide_H2S + O-Acetyl-L-homoserine_C6H11NO4 => Acetate_C2H4O2 + L-Homocysteine_C4H9NO2S in the cytosol. O-acetyl-L-homoserine:hydrogen sulfide S-(3-amino-3-carboxypropyl)transferase; (EC 2.5.1.49), encoded by Clo1313_2534 or Clo1313_2335.
- L-Homocysteine_C4H9NO2S + 5-Methyltetrahydropteroyltri-L-glutamate_C30H39N9O12 => L-Methionine_C5H11NO2S + Tetrahydropteroyltri-L-glutamate_C29H37N9O12 in the cytosol. 5-Methyltetrahydropteroyltri-L-glutamate:L-homocysteine S-methyltransferase (EC 2.1.1.14), encoded by Clo1313_1581.
- Hydrogen sulfide_H2S + O-Succinyl-L-homoserine_C8H13NO6 => Succinate_C4H6O4 + L-Homocysteine_C4H9NO2S in the cytosol. O4-succinyl-L-homoserine:hydrogen sulfide S-(3-amino-3-carboxypropyl)transferase; (EC 2.5.1.48, 2.5.1.-), encoded by Clo1313_2325 or Clo1313_0388.
- H2O + L-Cystine_C6H12N2O4S2 => NH3_H3N + Pyruvate_C3H4O3 + Thiocysteine_C3H7NO2S2 in the cytosol. L-Cystine L-Cysteine-lyase (deaminating) (EC 4.4.1.1, 4.4.1.8), encoded by Clo1313_2325 or Clo1313_0388 or Clo1313_0389.
- Acetyl-CoA_C23H38N7O17P3S + L-Serine_C3H7NO3 => CoA_C21H36N7O16P3S + O-Acetyl-L-serine_C5H9NO4 in the cytosol. acetyl-CoA:L-serine O-acetyltransferase (EC 2.3.1.30), encoded by Clo1313_2724.
- Thiosulfate_H2O3S2 + O-Acetyl-L-serine_C5H9NO4 => Acetate_C2H4O2 + S-Sulfo-L-cysteine_C3H7NO5S2 in the cytosol. O3-Acetyl-L-serine acetate-lyase (adding hydrogen sulfide) (EC 2.5.1.47, 2.5.1.48), encoded by Clo1313_2325 or Clo1313_2532 or Clo1313_2335 or Clo1313_2534.
- Succinyl-CoA_C25H40N7O19P3S + L-Homoserine_C4H9NO3 => CoA_C21H36N7O16P3S + O-Succinyl-L-homoserine_C8H13NO6 in the cytosol. Succinyl-CoA:L-homoserine O-succinyltransferase (EC 2.3.1.46), encoded by Clo1313_2537.
- H2O + O-Succinyl-L-homoserine_C8H13NO6 => NH3_H3N + Succinate_C4H6O4 + H+_p+1 + 2-Oxobutanoate_C4H6O3 in the cytosol. O-Succinyl-L-homoserine succinate-lyase (deaminating; 2-oxobutanoate-forming) (EC 2.5.1.48), encoded by Clo1313_2325 or Clo1313_0388.
- L-Glutamate_C5H9NO4 + Mercaptopyruvate_C3H4O3S => 2-Oxoglutarate_C5H6O5 + L-Cysteine_C3H7NO2S in the cytosol. L-cysteine:2-oxoglutarate aminotransferase (EC 2.6.1.1), encoded by Clo1313_1467 or Clo1313_1858 or Clo1313_0381 or Clo1313_1657.
- 2-Oxoglutarate_C5H6O5 + L-Cysteate_C3H7NO5S <=> L-Glutamate_C5H9NO4 + 3-Sulfopyruvate_C3H4O6S in the cytosol. L-cysteate:2-oxoglutarate aminotransferase (EC 2.6.1.1), encoded by Clo1313_1467 or Clo1313_1858 or Clo1313_0381 or Clo1313_1657.
- 2-Oxoglutarate_C5H6O5 + 3-Sulfino-L-alanine_C3H7NO4S <=> L-Glutamate_C5H9NO4 + 3-Sulfinylpyruvate_C3H4O5S in the cytosol. 3-sulfino-L-alanine:2-oxoglutarate aminotransferase (EC 2.6.1.1), encoded by Clo1313_1467 or Clo1313_1858 or Clo1313_0381 or Clo1313_1657.

Genes: Clo1313_2924, Clo1313_1057, Clo1313_2724, Clo1313_2325, Clo1313_0388, Clo1313_0389, Clo1313_1467, Clo1313_1858, Clo1313_0381, Clo1313_1657, Clo1313_2532, Clo1313_2326, Clo1313_2335, Clo1313_2534, Clo1313_1588, Clo1313_1587, Clo1313_1582, Clo1313_1581, Clo1313_0372, Clo1313_1606, Clo1313_2537, Clo1313_1530, Clo1313_1160, Clo1313_1878, Clo1313_1607, Clo1313_1509

Subsystem: Cysteine and methionine metabolism